Pathway: Metabolic pathways - Burkholderia cepacia ATCC 25416 (part 5 of 11)
KEGG pathway bcep01100
Organism: Burkholderia cepacia ATCC 25416 (Prokaryotes > Bacteria > Betaproteobacteria > Burkholderia)
The steps and any description are KEGG's general ones. This genome's genes are matched to them by orthology.

GDP-6-deoxy-Tal biosynthesis, GDP-Man => GDP-6-deoxy-Tal (module M01019, complete in this genome)
2. GDP-4-dehydro-6-deoxy-D-mannose <=> GDP-6-deoxy-D-talose. GDP-6-deoxy-D-talose + NAD+ <=> GDP-4-dehydro-6-deoxy-D-mannose + NADH + H+ (R03396, EC 1.1.1.135). Catalysed by GDP-6-deoxy-D-talose 4-dehydrogenase: APZ15_19420. Alternatively: GDP-6-deoxy-D-talose + NADP+ <=> GDP-4-dehydro-6-deoxy-D-mannose + NADPH + H+ (R03398, EC 1.1.1.135). Catalysed by GDP-6-deoxy-D-talose 4-dehydrogenase: APZ15_19420.

Cysteine biosynthesis, serine => cysteine (module M00021, complete in this genome)
1. L-Serine <=> O-Acetyl-L-serine. L-Serine + Acetyl-CoA <=> O-Acetyl-L-serine + CoA (R00586, EC 2.3.1.30). Catalysed by serine O-acetyltransferase: APZ15_15415, APZ15_21800, APZ15_25410.
2. O-Acetyl-L-serine + Hydrogen sulfide <=> L-Cysteine. O-Acetyl-L-serine + Hydrogen sulfide <=> L-Cysteine + Acetate (R00897, EC 2.5.1.47). Catalysed by cysteine synthase: APZ15_13450, APZ15_34510.

GABA biosynthesis, eukaryotes, putrescine => GABA (module M00135, complete in this genome)
1. Putrescine <=> N-Acetylputrescine. Reaction R01156. No gene is listed for this step.
2. N-Acetylputrescine <=> N4-Acetylaminobutanal. N-Acetylputrescine + H2O + Oxygen <=> N4-Acetylaminobutanal + Ammonia + Hydrogen peroxide (R04025, EC 1.4.3.4). Catalysed by monoamine oxidase: APZ15_24970, APZ15_25025.
3. N4-Acetylaminobutanal <=> 4-Acetamidobutanoate. N4-Acetylaminobutanal + NAD+ + H2O <=> 4-Acetamidobutanoate + NADH + H+ (R05050, EC 1.2.1.3). Catalysed by aldehyde dehydrogenase (NAD+): APZ15_13655, APZ15_17385, APZ15_23675, APZ15_27040, APZ15_33755, APZ15_34880, APZ15_38300.
4. 4-Acetamidobutanoate <=> 4-Aminobutanoate. Reaction R01987. No gene is listed for this step.

Glutathione biosynthesis, glutamate => glutathione (module M00118, complete in this genome)
1. L-Glutamate <=> gamma-L-Glutamyl-L-cysteine. ATP + L-Glutamate + L-Cysteine <=> ADP + Orthophosphate + gamma-L-Glutamyl-L-cysteine (R00894, EC 6.3.2.2). Catalysed by glutamate---cysteine ligase: APZ15_02200, APZ15_03755, APZ15_13280, APZ15_22025; glutamate---cysteine ligase / carboxylate-amine ligase: APZ15_04285.
2. gamma-L-Glutamyl-L-cysteine <=> Glutathione. ATP + gamma-L-Glutamyl-L-cysteine + Glycine <=> ADP + Orthophosphate + Glutathione (R00497, EC 6.3.2.3). Catalysed by glutathione synthase: APZ15_02195.

Anthranilate degradation, anthranilate => catechol (module M00637, complete in this genome)
1. Anthranilate <=> Catechol. Anthranilate + Oxygen + NADH + H+ <=> Catechol + Ammonia + CO2 + NAD+ (R00823, EC 1.14.12.1). Catalysed by anthranilate 1,2-dioxygenase large subunit: APZ15_20380; anthranilate 1,2-dioxygenase small subunit: APZ15_20375; anthranilate 1,2-dioxygenase ferredoxin component: APZ15_20370; anthranilate 1,2-dioxygenase ferredoxin reductase component: APZ15_20365. Alternatively: Anthranilate + Oxygen + NADPH + H+ <=> Catechol + Ammonia + CO2 + NADP+ (R00825, EC 1.14.12.1). Catalysed by anthranilate 1,2-dioxygenase large subunit: APZ15_20380; anthranilate 1,2-dioxygenase small subunit: APZ15_20375; anthranilate 1,2-dioxygenase ferredoxin component: APZ15_20370; anthranilate 1,2-dioxygenase ferredoxin reductase component: APZ15_20365.

Phosphate acetyltransferase-acetate kinase pathway, acetyl-CoA => acetate (module M00579, complete in this genome)
1. Acetyl-CoA <=> Acetyl phosphate. Acetyl-CoA + Orthophosphate <=> CoA + Acetyl phosphate (R00230, EC 2.3.1.8). Catalysed by phosphate acetyltransferase: APZ15_18825, APZ15_21860, APZ15_32665.
2. Acetyl phosphate <=> Acetate. ATP + Acetate <=> ADP + Acetyl phosphate (R00315, EC 2.7.2.1). Catalysed by acetate kinase: APZ15_21855.

Proline degradation, proline => glutamate (module M00970, complete in this genome)
1. L-Proline <=> (S)-1-Pyrroline-5-carboxylate. L-Proline + Quinone <=> (S)-1-Pyrroline-5-carboxylate + Hydroquinone (R01253, EC 1.5.5.2). Catalysed by RHH-type transcriptional regulator, proline utilization regulon repressor / proline dehydrogenase / delta 1-pyrroline-5-carboxylate dehydrogenase: putA (APZ15_04490).
2. (S)-1-Pyrroline-5-carboxylate <=> L-Glutamate 5-semialdehyde. L-Glutamate 5-semialdehyde <=> (S)-1-Pyrroline-5-carboxylate + H2O (R03314). Non-enzymatic.
3. L-Glutamate 5-semialdehyde <=> L-Glutamate. L-Glutamate 5-semialdehyde + NADP+ + H2O <=> L-Glutamate + NADPH + H+ (R13148, EC 1.2.1.88). Catalysed by RHH-type transcriptional regulator, proline utilization regulon repressor / proline dehydrogenase / delta 1-pyrroline-5-carboxylate dehydrogenase: putA.

Cobalamin biosynthesis, anaerobic, uroporphyrinogen III => sirohydrochlorin => cobyrinate a,c-diamide (module M00924, partly present)
1. Uroporphyrinogen III <=> Precorrin 2. 2 S-Adenosyl-L-methionine + Uroporphyrinogen III <=> 2 S-Adenosyl-L-homocysteine + Precorrin 2 (R03194, EC 2.1.1.107). Catalysed by uroporphyrin-III C-methyltransferase: APZ15_00185, APZ15_12850, APZ15_30565; uroporphyrinogen III methyltransferase / synthase: APZ15_17415.
2. Precorrin 2 <=> Sirohydrochlorin. Reaction R03947. No gene is listed for this step.
3. Sirohydrochlorin <=> Cobalt-sirohydrochlorin. Sirohydrochlorin + Cobalt ion <=> Cobalt-sirohydrochlorin + 2 H+ (R05807, EC 4.99.1.3). Catalysed by sirohydrochlorin cobaltochelatase: APZ15_00180.
4. Cobalt-sirohydrochlorin <=> Cobalt-factor III. Cobalt-sirohydrochlorin + S-Adenosyl-L-methionine <=> Cobalt-factor III + S-Adenosyl-L-homocysteine (R05808, EC 2.1.1.151). Catalysed by precorrin-2/cobalt-factor-2 C20-methyltransferase: APZ15_12955.
5. Cobalt-factor III <=> Cobalt-precorrin 4. S-Adenosyl-L-methionine + Cobalt-factor III + Reduced acceptor <=> S-Adenosyl-L-homocysteine + Cobalt-precorrin 4 + Acceptor (R11580, EC 2.1.1.272). Catalysed by cobalt-precorrin 5A hydrolase / cobalt-factor III methyltransferase / precorrin-3B C17-methyltransferase: APZ15_12950.
6. Cobalt-precorrin 4 <=> Cobalt-precorrin 5A. Cobalt-precorrin 4 + S-Adenosyl-L-methionine <=> Cobalt-precorrin 5A + S-Adenosyl-L-homocysteine (R05810, EC 2.1.1.271). Catalysed by precorrin-4/cobalt-precorrin-4 C11-methyltransferase: APZ15_12990.
7. Cobalt-precorrin 5A <=> Cobalt-precorrin 5B. Cobalt-precorrin 5A + H2O <=> Cobalt-precorrin 5B + Acetaldehyde (R07772, EC 3.7.1.12). Catalysed by cobalt-precorrin 5A hydrolase: APZ15_12845; cobalt-precorrin 5A hydrolase / cobalt-factor III methyltransferase / precorrin-3B C17-methyltransferase: APZ15_12950.
8. Cobalt-precorrin 5B <=> Cobalt-precorrin 6. Cobalt-precorrin 5B + S-Adenosyl-L-methionine <=> Cobalt-precorrin 6 + S-Adenosyl-L-homocysteine (R07773, EC 2.1.1.195). Catalysed by cobalt-precorrin-5B (C1)-methyltransferase: APZ15_12980.
9. Cobalt-precorrin 6 <=> Cobalt-dihydro-precorrin 6. Cobalt-precorrin 6 + NADH + H+ <=> Cobalt-dihydro-precorrin 6 + NAD+ (R05812, EC 1.3.1.106). Catalysed by precorrin-6A/cobalt-precorrin-6A reductase: APZ15_12985.
10. Cobalt-dihydro-precorrin 6 <=> Cobalt-precorrin 7. Cobalt-dihydro-precorrin 6 + S-Adenosyl-L-methionine <=> Cobalt-precorrin 7 + S-Adenosyl-L-homocysteine + CO2 (R07774, EC 2.1.1.196). Catalysed by precorrin-6B C5,15-methyltransferase / cobalt-precorrin-6B C5,C15-methyltransferase: APZ15_12975.
11. Cobalt-precorrin 7 <=> Cobalt-precorrin 8. Cobalt-precorrin 7 + S-Adenosyl-L-methionine <=> Cobalt-precorrin 8 + S-Adenosyl-L-homocysteine (R07775, EC 2.1.1.289). Catalysed by precorrin-6B C5,15-methyltransferase / cobalt-precorrin-6B C5,C15-methyltransferase: APZ15_12975.
12. Cobalt-precorrin 8 <=> Cobyrinate (R05814, EC 5.4.99.60). Catalysed by precorrin-8X/cobalt-precorrin-8 methylmutase: APZ15_12960.
13. Cobyrinate <=> Cob(II)yrinate a,c diamide. Cobyrinate + 2 L-Glutamine + 2 ATP + 2 H2O <=> Cob(II)yrinate a,c diamide + 2 L-Glutamate + 2 ADP + 2 Orthophosphate (R05815, EC 6.3.5.11). Catalysed by cobyrinic acid a,c-diamide synthase: APZ15_12835.

Cobalamin biosynthesis, aerobic, uroporphyrinogen III => precorrin 2 => cobyrinate a,c-diamide (module M00925, partly present)
1. Uroporphyrinogen III <=> Precorrin 2. Reaction R03194 (APZ15_00185, APZ15_12850, APZ15_30565, APZ15_17415), as in step 1 of module M00924.
2. Precorrin 2 <=> Precorrin 3A. S-Adenosyl-L-methionine + Precorrin 2 <=> S-Adenosyl-L-homocysteine + Precorrin 3A + H+ (R03948, EC 2.1.1.130). Catalysed by precorrin-2/cobalt-factor-2 C20-methyltransferase: APZ15_12955.
3. Precorrin 3A <=> Precorrin 3B. Precorrin 3A + Oxygen + NADH + H+ <=> Precorrin 3B + NAD+ + H2O (R05217, EC 1.14.13.83). Catalysed by precorrin-3B synthase: APZ15_12965.
4. Precorrin 3B <=> Precorrin 4. S-Adenosyl-L-methionine + Precorrin 3B <=> S-Adenosyl-L-homocysteine + Precorrin 4 (R05180, EC 2.1.1.131). Catalysed by cobalt-precorrin 5A hydrolase / cobalt-factor III methyltransferase / precorrin-3B C17-methyltransferase: APZ15_12950.
5. Precorrin 4 <=> Precorrin 5. S-Adenosyl-L-methionine + Precorrin 4 <=> S-Adenosyl-L-homocysteine + Precorrin 5 (R05181, EC 2.1.1.133). Catalysed by precorrin-4/cobalt-precorrin-4 C11-methyltransferase: APZ15_12990.
6. Precorrin 5 <=> Precorrin 6X. Reaction R05219. No gene is listed for this step.
7. Precorrin 6X <=> Precorrin 6Y. Precorrin 6Y + NADP+ <=> Precorrin 6X + NADPH + H+ (R05150, EC 1.3.1.54). Catalysed by precorrin-6A/cobalt-precorrin-6A reductase: APZ15_12985.
8. Precorrin 6Y <=> Precorrin 8X. 2 S-Adenosyl-L-methionine + Precorrin 6Y <=> 2 S-Adenosyl-L-homocysteine + Precorrin 8X + CO2 (R05149, EC 2.1.1.132). Catalysed by precorrin-6B C5,15-methyltransferase / cobalt-precorrin-6B C5,C15-methyltransferase: APZ15_12975.
9. Precorrin 8X <=> Hydrogenobyrinate (R05177, EC 5.4.99.61). Catalysed by precorrin-8X/cobalt-precorrin-8 methylmutase: APZ15_12960.
10. Hydrogenobyrinate <=> Hydrogenobyrinate a,c diamide. Hydrogenobyrinate + 2 L-Glutamine + 2 ATP + 2 H2O <=> Hydrogenobyrinate a,c diamide + 2 Orthophosphate + 2 L-Glutamate + 2 ADP (R05224, EC 6.3.5.9). Catalysed by cobyrinic acid a,c-diamide synthase: APZ15_12835.
11. Hydrogenobyrinate a,c diamide <=> Cob(II)yrinate a,c diamide. Hydrogenobyrinate a,c diamide + Cobalt ion + ATP + H2O <=> Cob(II)yrinate a,c diamide + Orthophosphate + ADP + H+ (R05227, EC 6.6.1.2). Catalysed by cobaltochelatase CobN: APZ15_12865; cobaltochelatase CobS: APZ15_18840, APZ15_35280; cobaltochelatase CobT: APZ15_18835, APZ15_35275.

Methionine biosynthesis, aspartate => homoserine => methionine (module M00017, partly present)
1. L-Aspartate <=> 4-Phospho-L-aspartate. Reaction R00480 (APZ15_15370), as in step 1 of module M00016.
2. 4-Phospho-L-aspartate <=> L-Aspartate 4-semialdehyde. Reaction R02291 (APZ15_19490), as in step 2 of module M00016.
3. L-Aspartate 4-semialdehyde <=> L-Homoserine. Reaction R01773 (APZ15_14225, APZ15_25165), as in step 3 of module M00018. Alternatively: Reaction R01775 (APZ15_14225, APZ15_25165), as in step 3 of module M00018.
4. L-Homoserine <=> O-Succinyl-L-homoserine. Succinyl-CoA + L-Homoserine <=> CoA + O-Succinyl-L-homoserine (R01777, EC 2.3.1.46). Catalysed by homoserine O-acetyltransferase/O-succinyltransferase: metX (APZ15_03410).
5. O-Succinyl-L-homoserine <=> L-Cystathionine. Reaction R03260. No gene is listed for this step.
6. From the product of step 3: L-Homoserine <=> O-Phospho-L-homoserine. Reaction R01771 (APZ15_19945), as in step 4 of module M00018.
7. O-Phospho-L-homoserine <=> L-Cystathionine. Reaction R13363. No gene is listed for this step.
8. L-Cystathionine <=> L-Homocysteine. L-Cystathionine + H2O <=> L-Homocysteine + Ammonia + Pyruvate (R01286, EC 4.4.1.13). Catalysed by cysteine-S-conjugate beta-lyase: APZ15_13325, APZ15_13770, APZ15_22035; cysteine-S-conjugate beta-lyase: APZ15_37975.
9. L-Homocysteine <=> L-Methionine. 5-Methyltetrahydrofolate + L-Homocysteine <=> Tetrahydrofolate + L-Methionine (R00946, EC 2.1.1.13). Catalysed by 5-methyltetrahydrofolate--homocysteine methyltransferase: APZ15_02460, APZ15_02465. Alternatively: 5-Methyltetrahydropteroyltri-L-glutamate + L-Homocysteine <=> Tetrahydropteroyltri-L-glutamate + L-Methionine (R04405, EC 2.1.1.14). Catalysed by 5-methyltetrahydropteroyltriglutamate--homocysteine methyltransferase: APZ15_22950.

Reductive citrate cycle (Arnon-Buchanan cycle) (module M00173, partly present)
1. Acetyl-CoA <=> Pyruvate. Reaction R01196 or R10866. No gene is listed for this step.
2. Pyruvate <=> Phosphoenolpyruvate. ATP + Pyruvate + H2O <=> AMP + Phosphoenolpyruvate + Orthophosphate (R00199, EC 2.7.9.2). Catalysed by pyruvate, water dikinase: APZ15_14980.
3. Phosphoenolpyruvate <=> Oxaloacetate. Orthophosphate + Oxaloacetate <=> H2O + Phosphoenolpyruvate + CO2 (R00345, EC 4.1.1.31). Catalysed by phosphoenolpyruvate carboxylase: APZ15_17425.
4. Oxaloacetate <=> (S)-Malate. Reaction R00342 (APZ15_19625), as in step 10 of module M00009.
5. (S)-Malate <=> Fumarate. Reaction R01082 (APZ15_16290, APZ15_09150), as in step 9 of module M00009.
6. Fumarate <=> Succinate. Reaction R02164 (APZ15_19605, sdhB, APZ15_19615, APZ15_19610), as in step 8 of module M00009.
7. Succinate <=> Succinyl-CoA. Reaction R00405 (APZ15_01120, sucC), as in step 7 of module M00009.
8. Succinyl-CoA <=> 2-Oxoglutarate. Reaction R01197. No gene is listed for this step.
9. 2-Oxoglutarate <=> Isocitrate. Reaction R00267 (APZ15_00530, APZ15_00535), as in step 3 of module M00009.
10. Isocitrate <=> cis-Aconitate. Reaction R01900 (acnA, APZ15_29550), as in step 2 of module M00009.
11. cis-Aconitate <=> Citrate. Reaction R01325 (acnA, APZ15_29550), as in step 2 of module M00009.
12. Citrate <=> (3S)-Citryl-CoA. Reaction R01322. No gene is listed for this step.
13. (3S)-Citryl-CoA <=> Oxaloacetate + Acetyl-CoA. Reaction R00354. No gene is listed for this step.

Photorespiration (module M00532, partly present)
1. D-Ribulose 1,5-bisphosphate <=> 2-Phosphoglycolate + 3-Phospho-D-glycerate. Reaction R03140. No gene is listed for this step.
2. 2-Phosphoglycolate <=> Glycolate. 2-Phosphoglycolate + H2O <=> Glycolate + Orthophosphate (R01334, EC 3.1.3.18). Catalysed by phosphoglycolate phosphatase: APZ15_06230, APZ15_09270, APZ15_28595, APZ15_29115.
3. Glycolate + Oxygen <=> Glyoxylate + Hydrogen peroxide (R00475, EC 1.1.3.15). Catalysed by glycolate dehydrogenase FAD-linked subunit: APZ15_07255, APZ15_24685; glycolate dehydrogenase FAD-binding subunit: glcE (APZ15_07250), glcE (APZ15_24690); glycolate dehydrogenase iron-sulfur subunit: glcF (APZ15_07245), glcF (APZ15_24695).
4. Hydrogen peroxide => Oxygen. 2 Hydrogen peroxide <=> Oxygen + 2 H2O (R00009, EC 1.11.1.6). Catalysed by catalase: APZ15_03985, APZ15_35810, APZ15_37300.
5. From the product of step 3: Glyoxylate + L-Glutamate <=> 2-Oxoglutarate + Glycine. Glycine + 2-Oxoglutarate <=> Glyoxylate + L-Glutamate (R00372, EC 2.6.1.44, 2.6.1.-). Catalysed by alanine-glyoxylate transaminase / serine-glyoxylate transaminase / serine-pyruvate transaminase: APZ15_25715; 2-aminoadipate transaminase: APZ15_17105, APZ15_21905.
  Alternative to step 5: Glyoxylate <=> Glycine. L-Alanine + Glyoxylate <=> Pyruvate + Glycine (R00369, EC 2.6.1.44, 2.6.1.-). Catalysed by alanine-glyoxylate transaminase / serine-glyoxylate transaminase / serine-pyruvate transaminase: APZ15_25715; 2-aminoadipate transaminase: APZ15_17105, APZ15_21905.
6. Glycine <=> L-Serine. Reaction R00945 (glyA), as in step 4 of module M00975.
7. L-Serine + Glyoxylate <=> Hydroxypyruvate + Glycine (R00588, EC 2.6.1.45). Catalysed by alanine-glyoxylate transaminase / serine-glyoxylate transaminase / serine-pyruvate transaminase: APZ15_25715.
8. Hydroxypyruvate <=> D-Glycerate. D-Glycerate + NAD+ <=> Hydroxypyruvate + NADH + H+ (R01388, EC 1.1.1.29, 1.1.1.81). Catalysed by glycerate dehydrogenase: APZ15_13085; glyoxylate/hydroxypyruvate/2-ketogluconate reductase: APZ15_09225, APZ15_13515; glyoxylate/hydroxypyruvate reductase: APZ15_02695, APZ15_34820, APZ15_38240. Alternatively: D-Glycerate + NADP+ <=> Hydroxypyruvate + NADPH + H+ (R01392, EC 1.1.1.79, 1.1.1.81). Catalysed by glyoxylate/hydroxypyruvate/2-ketogluconate reductase: APZ15_09225, APZ15_13515; glyoxylate/hydroxypyruvate reductase: APZ15_02695, APZ15_34820, APZ15_38240.
9. D-Glycerate <=> 3-Phospho-D-glycerate. Reaction R01514. No gene is listed for this step.
10. From the product of step 7: Glycine <=> Ammonia. Reaction R01221 (APZ15_04660, APZ15_09900, APZ15_11385, APZ15_15915, APZ15_37905, APZ15_04670, APZ15_04665), as in step 4 of module M00621.

Pimeloyl-ACP biosynthesis, BioC-BioH pathway, malonyl-ACP => pimeloyl-ACP (module M00572, partly present)
1. Malonyl-[acyl-carrier protein] <=> Malonyl-[acp] methyl ester. S-Adenosyl-L-methionine + Malonyl-[acyl-carrier protein] <=> S-Adenosyl-L-homocysteine + Malonyl-[acp] methyl ester (R09543, EC 2.1.1.197). Catalysed by malonyl-CoA O-methyltransferase: APZ15_02125.
2. Malonyl-[acp] methyl ester <=> 3-Ketoglutaryl-[acp] methyl ester. Malonyl-[acp] methyl ester + Malonyl-[acyl-carrier protein] <=> 3-Ketoglutaryl-[acp] methyl ester + CO2 + Acyl-carrier protein (R10115, EC 2.3.1.179, 2.3.1.41). Catalysed by 3-oxoacyl-[acyl-carrier-protein] synthase I: APZ15_01695; 3-oxoacyl-[acyl-carrier-protein] synthase II: APZ15_09330, APZ15_21940.
3. 3-Ketoglutaryl-[acp] methyl ester <=> 3-Hydroxyglutaryl-[acp] methyl ester. 3-Ketoglutaryl-[acp] methyl ester + NADPH + H+ <=> 3-Hydroxyglutaryl-[acp] methyl ester + NADP+ (R10116, EC 1.1.1.100). Catalysed by 3-oxoacyl-[acyl-carrier protein] reductase: APZ15_00310, APZ15_01655, fabG, APZ15_10925, APZ15_16805, APZ15_17190, APZ15_21260, APZ15_28880, APZ15_35820.
4. 3-Hydroxyglutaryl-[acp] methyl ester <=> Enoylglutaryl-[acp] methyl ester. 3-Hydroxyglutaryl-[acp] methyl ester <=> Enoylglutaryl-[acp] methyl ester + H2O (R10117, EC 4.2.1.59). Catalysed by 3-hydroxyacyl-[acyl-carrier-protein] dehydratase: fabZ.
5. Enoylglutaryl-[acp] methyl ester <=> Glutaryl-[acp] methyl ester. Enoylglutaryl-[acp] methyl ester + NADPH + H+ <=> Glutaryl-[acp] methyl ester + NADP+ (R10118, EC 1.3.1.10). Catalysed by enoyl-[acyl-carrier protein] reductase I: APZ15_21870.
6. Glutaryl-[acp] methyl ester <=> 3-Ketopimeloyl-[acp] methyl ester. Glutaryl-[acp] methyl ester + Malonyl-[acyl-carrier protein] <=> 3-Ketopimeloyl-[acp] methyl ester + CO2 + Acyl-carrier protein (R10119, EC 2.3.1.179, 2.3.1.41). Catalysed by 3-oxoacyl-[acyl-carrier-protein] synthase I: APZ15_01695; 3-oxoacyl-[acyl-carrier-protein] synthase II: APZ15_09330, APZ15_21940.
7. 3-Ketopimeloyl-[acp] methyl ester <=> 3-Hydroxypimeloyl-[acp] methyl ester. 3-Ketopimeloyl-[acp] methyl ester + NADPH + H+ <=> 3-Hydroxypimeloyl-[acp] methyl ester + NADP+ (R10120, EC 1.1.1.100). Catalysed by 3-oxoacyl-[acyl-carrier protein] reductase: APZ15_00310, APZ15_01655, fabG, APZ15_10925, APZ15_16805, APZ15_17190, APZ15_21260, APZ15_28880, APZ15_35820.
8. 3-Hydroxypimeloyl-[acp] methyl ester <=> Enoylpimeloyl-[acp] methyl ester. 3-Hydroxypimeloyl-[acp] methyl ester <=> Enoylpimeloyl-[acp] methyl ester + H2O (R10121, EC 4.2.1.59). Catalysed by 3-hydroxyacyl-[acyl-carrier-protein] dehydratase: fabZ.
9. Enoylpimeloyl-[acp] methyl ester <=> Pimeloyl-[acyl-carrier protein] methyl ester. Enoylpimeloyl-[acp] methyl ester + NADPH + H+ <=> Pimeloyl-[acyl-carrier protein] methyl ester + NADP+ (R10122, EC 1.3.1.10). Catalysed by enoyl-[acyl-carrier protein] reductase I: APZ15_21870.
10. Pimeloyl-[acyl-carrier protein] methyl ester <=> Pimeloyl-[acyl-carrier protein]. Reaction R09725. No gene is listed for this step.

KDO2-lipid A biosynthesis, Raetz pathway, LpxL-LpxM type (module M00060, partly present)
1. UDP-N-acetyl-alpha-D-glucosamine <=> UDP-3-O-(3-hydroxytetradecanoyl)-N-acetylglucosamine. (3R)-3-Hydroxytetradecanoyl-[acyl-carrier protein] + UDP-N-acetyl-alpha-D-glucosamine <=> Acyl-carrier protein + UDP-3-O-(3-hydroxytetradecanoyl)-N-acetylglucosamine (R04567, EC 2.3.1.129). Catalysed by UDP-N-acetylglucosamine acyltransferase: APZ15_15005.
2. UDP-3-O-(3-hydroxytetradecanoyl)-N-acetylglucosamine <=> UDP-3-O-(3-hydroxytetradecanoyl)-D-glucosamine. UDP-3-O-(3-hydroxytetradecanoyl)-N-acetylglucosamine + H2O <=> UDP-3-O-(3-hydroxytetradecanoyl)-D-glucosamine + Acetate (R04587, EC 3.5.1.108). Catalysed by UDP-3-O-[3-hydroxymyristoyl] N-acetylglucosamine deacetylase: APZ15_06405, APZ15_07530.
3. UDP-3-O-(3-hydroxytetradecanoyl)-D-glucosamine <=> UDP-2,3-bis(3-hydroxytetradecanoyl)glucosamine. UDP-3-O-(3-hydroxytetradecanoyl)-D-glucosamine + (3R)-3-Hydroxytetradecanoyl-[acyl-carrier protein] <=> UDP-2,3-bis(3-hydroxytetradecanoyl)glucosamine + Acyl-carrier protein (R04550, EC 2.3.1.191). Catalysed by UDP-3-O-[3-hydroxymyristoyl] glucosamine N-acyltransferase: APZ15_15015.
4. UDP-2,3-bis(3-hydroxytetradecanoyl)glucosamine <=> Lipid X. UDP-2,3-bis(3-hydroxytetradecanoyl)glucosamine + H2O <=> UMP + Lipid X (R04549, EC 3.6.1.54). Catalysed by UDP-2,3-diacylglucosamine hydrolase: APZ15_15410.
5. UDP-2,3-bis(3-hydroxytetradecanoyl)glucosamine + Lipid X <=> Lipid A disaccharide. UDP-2,3-bis(3-hydroxytetradecanoyl)glucosamine + Lipid X <=> UDP + Lipid A disaccharide (R04606, EC 2.4.1.182). Catalysed by lipid-A-disaccharide synthase: APZ15_15000.
6. Lipid A disaccharide <=> 2,3,2'3'-Tetrakis(3-hydroxytetradecanoyl)-D-glucosaminyl-1,6-beta-D-glucosamine 1,4'-bisphosphate. ATP + Lipid A disaccharide <=> ADP + 2,3,2'3'-Tetrakis(3-hydroxytetradecanoyl)-D-glucosaminyl-1,6-beta-D-glucosamine 1,4'-bisphosphate (R04657, EC 2.7.1.130). Catalysed by tetraacyldisaccharide 4'-kinase: APZ15_00635.
7. 2,3,2'3'-Tetrakis(3-hydroxytetradecanoyl)-D-glucosaminyl-1,6-beta-D-glucosamine 1,4'-bisphosphate <=> 3-Deoxy-D-manno-octulosonyl-lipid IV(A). 2,3,2'3'-Tetrakis(3-hydroxytetradecanoyl)-D-glucosaminyl-1,6-beta-D-glucosamine 1,4'-bisphosphate + CMP-3-deoxy-D-manno-octulosonate <=> 3-Deoxy-D-manno-octulosonyl-lipid IV(A) + CMP (R04658, EC 2.4.99.12). Catalysed by 3-deoxy-D-manno-octulosonic-acid transferase: APZ15_08215.
8. 3-Deoxy-D-manno-octulosonyl-lipid IV(A) <=> KDO2-lipid IVA. 3-Deoxy-D-manno-octulosonyl-lipid IV(A) + CMP-3-deoxy-D-manno-octulosonate <=> KDO2-lipid IVA + CMP (R05074, EC 2.4.99.13). Catalysed by 3-deoxy-D-manno-octulosonic-acid transferase: APZ15_08215.
9. KDO2-lipid IVA <=> Lauroyl-KDO2-lipid IV(A). Reaction R05146. No gene is listed for this step.
10. Lauroyl-KDO2-lipid IV(A) <=> KDO2-lipid A. Reaction R05075. No gene is listed for this step.

C5 isoprenoid biosynthesis, non-mevalonate pathway (module M00096, partly present)
1. D-Glyceraldehyde 3-phosphate + Pyruvate <=> 1-Deoxy-D-xylulose 5-phosphate. Pyruvate + D-Glyceraldehyde 3-phosphate <=> 1-Deoxy-D-xylulose 5-phosphate + CO2 (R05636, EC 2.2.1.7). Catalysed by 1-deoxy-D-xylulose-5-phosphate synthase: APZ15_19870.
2. 1-Deoxy-D-xylulose 5-phosphate <=> 2-C-Methyl-D-erythritol 4-phosphate. 2-C-Methyl-D-erythritol 4-phosphate + NADP+ <=> 1-Deoxy-D-xylulose 5-phosphate + NADPH + H+ (R05688, EC 1.1.1.267). Catalysed by 1-deoxy-D-xylulose-5-phosphate reductoisomerase: APZ15_15035.
3. 2-C-Methyl-D-erythritol 4-phosphate <=> 4-(Cytidine 5'-diphospho)-2-C-methyl-D-erythritol. 2-C-Methyl-D-erythritol 4-phosphate + CTP <=> 4-(Cytidine 5'-diphospho)-2-C-methyl-D-erythritol + Diphosphate (R05633, EC 2.7.7.60). Catalysed by 2-C-methyl-D-erythritol 4-phosphate cytidylyltransferase: APZ15_14680.
4. 4-(Cytidine 5'-diphospho)-2-C-methyl-D-erythritol <=> 2-Phospho-4-(cytidine 5'-diphospho)-2-C-methyl-D-erythritol. 4-(Cytidine 5'-diphospho)-2-C-methyl-D-erythritol + ATP <=> 2-Phospho-4-(cytidine 5'-diphospho)-2-C-methyl-D-erythritol + ADP (R05634, EC 2.7.1.148). Catalysed by 4-diphosphocytidyl-2-C-methyl-D-erythritol kinase: ipk (APZ15_01870).
5. 2-Phospho-4-(cytidine 5'-diphospho)-2-C-methyl-D-erythritol <=> 2-C-Methyl-D-erythritol 2,4-cyclodiphosphate. 2-Phospho-4-(cytidine 5'-diphospho)-2-C-methyl-D-erythritol <=> 2-C-Methyl-D-erythritol 2,4-cyclodiphosphate + CMP (R05637, EC 4.6.1.12). Catalysed by 2-C-methyl-D-erythritol 2,4-cyclodiphosphate synthase: APZ15_14675.
6. 2-C-Methyl-D-erythritol 2,4-cyclodiphosphate <=> 1-Hydroxy-2-methyl-2-butenyl 4-diphosphate. 2-C-Methyl-D-erythritol 2,4-cyclodiphosphate + 2 Reduced ferredoxin <=> 1-Hydroxy-2-methyl-2-butenyl 4-diphosphate + H2O + 2 Oxidized ferredoxin (R08689, EC 1.17.7.1). Catalysed by (E)-4-hydroxy-3-methylbut-2-enyl-diphosphate synthase: ispG (APZ15_14015). Alternatively: 1-Hydroxy-2-methyl-2-butenyl 4-diphosphate + H2O + Oxidized flavodoxin <=> 2-C-Methyl-D-erythritol 2,4-cyclodiphosphate + Reduced flavodoxin (R10859, EC 1.17.7.3). Catalysed by (E)-4-hydroxy-3-methylbut-2-enyl-diphosphate synthase: ispG.
7. 1-Hydroxy-2-methyl-2-butenyl 4-diphosphate <=> Isopentenyl diphosphate. 1-Hydroxy-2-methyl-2-butenyl 4-diphosphate + 2 Reduced ferredoxin + 2 H+ <=> Isopentenyl diphosphate + 2 Oxidized ferredoxin + H2O (R05884, EC 1.17.7.4). Catalysed by 4-hydroxy-3-methylbut-2-en-1-yl diphosphate reductase: ispH (APZ15_00410), APZ15_24210.
8. Isopentenyl diphosphate <=> Dimethylallyl diphosphate. Reaction R01123. No gene is listed for this step.

Catechol meta-cleavage, catechol => acetyl-CoA / 4-methylcatechol => propanoyl-CoA (module M00569, partly present)
1. Catechol <=> 2-Hydroxymuconate semialdehyde. Reaction R00816. No gene is listed for this step.
2. 2-Hydroxymuconate semialdehyde <=> 2-Hydroxymuconate. Reaction R02762. No gene is listed for this step.
3. 2-Hydroxymuconate <=> gamma-Oxalocrotonate (R03966, EC 5.3.2.6). Catalysed by 4-oxalocrotonate tautomerase: APZ15_20000, APZ15_21230, APZ15_29625, APZ15_37970.
4. gamma-Oxalocrotonate <=> 2-Hydroxy-2,4-pentadienoate. Reaction R02602. No gene is listed for this step.
5. 2-Hydroxy-2,4-pentadienoate <=> 4-Hydroxy-2-oxopentanoate. 2-Hydroxy-2,4-pentadienoate + H2O <=> 4-Hydroxy-2-oxopentanoate (R02601, EC 4.2.1.80). Catalysed by 2-oxopent-4-enoate/cis-2-oxohex-4-enoate hydratase: APZ15_31155.
6. 4-Hydroxy-2-oxopentanoate <=> Pyruvate + Acetaldehyde. Acetaldehyde + Pyruvate <=> 4-Hydroxy-2-oxopentanoate (R00750, EC 4.1.3.39). Catalysed by 4-hydroxy-2-oxovalerate/4-hydroxy-2-oxohexanoate aldolase: APZ15_31145.
7. Acetaldehyde <=> Acetyl-CoA. Acetaldehyde + CoA + NAD+ <=> Acetyl-CoA + NADH + H+ (R00228, EC 1.2.1.10). Catalysed by acetaldehyde/propanal dehydrogenase: APZ15_31150.
8. New starting compound: 4-Methylcatechol <=> 2-Hydroxy-5-methyl-cis,cis-muconic semialdehyde. Reaction R05295. No gene is listed for this step.
9. 2-Hydroxy-5-methyl-cis,cis-muconic semialdehyde <=> 2-Hydroxy-5-methyl-cis,cis-muconate. Reaction R05353. No gene is listed for this step.
10. 2-Hydroxy-5-methyl-cis,cis-muconate <=> 2-Oxo-5-methyl-cis-muconate (R05389, EC 5.3.2.6). Catalysed by 4-oxalocrotonate tautomerase: APZ15_20000, APZ15_21230, APZ15_29625, APZ15_37970.
11. 2-Oxo-5-methyl-cis-muconate <=> 2-Hydroxy-cis-hex-2,4-dienoate. Reaction R05374. No gene is listed for this step.
12. 2-Hydroxy-cis-hex-2,4-dienoate <=> 4-Hydroxy-2-oxohexanoic acid. 2-Hydroxy-cis-hex-2,4-dienoate + H2O <=> 4-Hydroxy-2-oxohexanoic acid (R05864, EC 4.2.1.132). Catalysed by 2-oxopent-4-enoate/cis-2-oxohex-4-enoate hydratase: APZ15_31155.
13. 4-Hydroxy-2-oxohexanoic acid <=> Pyruvate + Propanal. Propanal + Pyruvate <=> 4-Hydroxy-2-oxohexanoic acid (R05298, EC 4.1.3.43). Catalysed by 4-hydroxy-2-oxovalerate/4-hydroxy-2-oxohexanoate aldolase: APZ15_31145.
14. Propanal <=> Propanoyl-CoA. Propanal + NAD+ + CoA <=> Propanoyl-CoA + NADH + H+ (R09097, EC 1.2.1.87). Catalysed by acetaldehyde/propanal dehydrogenase: APZ15_31150.

Phenylacetate degradation, phenylaxetate => acetyl-CoA/succinyl-CoA (module M00878, partly present)
1. Phenylacetic acid <=> Phenylacetyl-CoA. ATP + Phenylacetic acid + CoA <=> AMP + Diphosphate + Phenylacetyl-CoA (R02539, EC 6.2.1.30). Catalysed by phenylacetate-CoA ligase: APZ15_06250, APZ15_30455.
2. Phenylacetyl-CoA <=> 2-(1,2-Epoxy-1,2-dihydrophenyl)acetyl-CoA. Phenylacetyl-CoA + Oxygen + NADPH + H+ <=> 2-(1,2-Epoxy-1,2-dihydrophenyl)acetyl-CoA + H2O + NADP+ (R09838, EC 1.14.13.149). Catalysed by ring-1,2-phenylacetyl-CoA epoxidase subunit PaaA: APZ15_05205; ring-1,2-phenylacetyl-CoA epoxidase subunit PaaB: APZ15_05200; ring-1,2-phenylacetyl-CoA epoxidase subunit PaaC: APZ15_05195; ring-1,2-phenylacetyl-CoA epoxidase subunit PaaD: APZ15_05190; ring-1,2-phenylacetyl-CoA epoxidase subunit PaaE: APZ15_05185.
3. 2-(1,2-Epoxy-1,2-dihydrophenyl)acetyl-CoA <=> 2-Oxepin-2(3H)-ylideneacetyl-CoA (R09837, EC 5.3.3.18). Catalysed by 2-(1,2-epoxy-1,2-dihydrophenyl)acetyl-CoA isomerase: APZ15_06260.
4. 2-Oxepin-2(3H)-ylideneacetyl-CoA <=> 3-Oxo-5,6-dehydrosuberyl-CoA semialdehyde. Reaction R09836. No gene is listed for this step.
5. 3-Oxo-5,6-dehydrosuberyl-CoA semialdehyde <=> 3-Oxo-5,6-dehydrosuberyl-CoA. Reaction R09820. No gene is listed for this step.
6. 3-Oxo-5,6-dehydrosuberyl-CoA <=> 5-Carboxy-2-pentenoyl-CoA. 3-Oxo-5,6-dehydrosuberyl-CoA + CoA <=> 5-Carboxy-2-pentenoyl-CoA + Acetyl-CoA (R09839, EC 2.3.1.223). Catalysed by 2-(1,2-epoxy-1,2-dihydrophenyl)acetyl-CoA isomerase: APZ15_06260.
7. 5-Carboxy-2-pentenoyl-CoA <=> (3S)-3-Hydroxyadipyl-CoA. 5-Carboxy-2-pentenoyl-CoA + H2O <=> (3S)-3-Hydroxyadipyl-CoA (R06942, EC 4.2.1.17). Catalysed by enoyl-CoA hydratase: APZ15_06275.
8. (3S)-3-Hydroxyadipyl-CoA <=> 3-Oxoadipyl-CoA. (3S)-3-Hydroxyadipyl-CoA + NAD+ <=> 3-Oxoadipyl-CoA + NADH + H+ (R06941, EC 1.1.1.157). Catalysed by 3-hydroxybutyryl-CoA dehydrogenase: APZ15_21180, APZ15_30450, APZ15_37380.
